# Cardiolipin Biosynthesis CL(18:0/22:6(4Z,7Z,10Z,13Z,16Z,19Z)/22:5(4Z,7Z,10Z,13Z,16Z)/22:5(4Z,7Z,10Z,13Z,16Z)) (SMP0093869, PW094890)

Organism: Rattus norvegicus
Category: Metabolic

## Summary
Cardiolipin (CL) is an important component of the inner mitochondrial membrane where it constitutes about 20% of the total lipid composition. It is essential for the optimal function of numerous enzymes that are involved in mitochondrial energy metabolism (Wikipedia). Cardiolipin biosynthesis occurs mainly in the mitochondria, but there also exists an alternative synthesis route for CDP-diacylglycerol that takes place in the endoplasmic reticulum. This second route may supplement this pathway. All membrane-localized enzymes are coloured dark green in the image. First, dihydroxyacetone phosphate (or glycerone phosphate) from glycolysis is used by the cytosolic enzyme glycerol-3-phosphate dehydrogenase [NAD(+)] to synthesize sn-glycerol 3-phosphate. Second, the mitochondrial outer membrane enzyme glycerol-3-phosphate acyltransferase esterifies an acyl-group to the sn-1 position of sn-glycerol 3-phosphate to form 1-acyl-sn-glycerol 3-phosphate (lysophosphatidic acid or LPA). Third, the enzyme 1-acyl-sn-glycerol-3-phosphate acyltransferase converts LPA into phosphatidic acid (PA or 1,2-diacyl-sn-glycerol 3-phosphate) by esterifying an acyl-group to the sn-2 position of the glycerol backbone. PA is then transferred to the inner mitochondrial membrane to continue cardiolipin synthesis. Fourth, magnesium-dependent phosphatidate cytidylyltransferase catalyzes the conversion of PA into CDP-diacylglycerol. Fifth, CDP-diacylglycerol--glycerol-3-phosphate 3-phosphatidyltransferase synthesizes phosphatidylglycerophosphate (PGP). Sixth, phosphatidylglycerophosphatase and protein-tyrosine phosphatase dephosphorylates PGP to form phosphatidylglycerol (PG). Last, cardiolipin synthase catalyzes the synthesis of cardiolipin by transferring a phosphatidyl group from a second CDP-diacylglycerol to PG. It requires a divalent metal cation cofactor.

## Proteins
Phosphatidate cytidylyltransferase (Cds2, G3V8W2); Phosphatidylglycerophosphatase and protein-tyrosine phosphatase 1 (Ptpmt1, G3V7B6); CDP-diacylglycerol--glycerol-3-phosphate 3-phosphatidyltransferase (Pgs1, D4A5W8); Cardiolipin synthase (CMP-forming) (Crls1, Q5U2V5); Glycerol-3-phosphate dehydrogenase [NAD(+)] (Gpd1l, D3ZAP9); Glycerol-3-phosphate acyltransferase 2, mitochondrial (Gpat2, D3ZI76); 1-acylglycerol-3-phosphate O-acyltransferase 1

## Metabolites
CDP-DG(18:0/22:6(4Z,7Z,10Z,13Z,16Z,19Z)); CDP-DG(22:5(4Z,7Z,10Z,13Z,16Z)/22:5(4Z,7Z,10Z,13Z,16Z)); CL(18:0/22:6(4Z,7Z,10Z,13Z,16Z,19Z)/22:5(4Z,7Z,10Z,13Z,16Z)/22:5(4Z,7Z,10Z,13Z,16Z)); Coenzyme A; Cytidine monophosphate; Cytidine triphosphate; Dihydroxyacetone phosphate; Docosahexaenoyl-CoA; Glycerol 3-phosphate; Hydrogen Ion; LPA(18:0/0:0); NAD; NADH; PA(18:0/22:6(4Z,7Z,10Z,13Z,16Z,19Z)); PG(18:0/22:6(4Z,7Z,10Z,13Z,16Z,19Z)); PGP(18:0/22:6(4Z,7Z,10Z,13Z,16Z,19Z)); Phosphate; Pyrophosphate; Stearoyl-CoA; Water

## Steps
1. NADH + Dihydroxyacetone phosphate + Hydrogen Ion => NAD + Glycerol 3-phosphate; catalysed by Glycerol-3-phosphate dehydrogenase [NAD(+)], cytoplasmic (Gpd1l)
2. Stearoyl-CoA + Glycerol 3-phosphate => Coenzyme A + LPA(18:0/0:0); catalysed by Glycerol-3-phosphate acyltransferase 2, mitochondrial (Gpat2)
3. Docosahexaenoyl-CoA + LPA(18:0/0:0) => Coenzyme A + PA(18:0/22:6(4Z,7Z,10Z,13Z,16Z,19Z)); catalysed by 1-acylglycerol-3-phosphate O-acyltransferase 1
4. Transport: PA(18:0/22:6(4Z,7Z,10Z,13Z,16Z,19Z)) [Mitochondrial Outer Membrane] => PA(18:0/22:6(4Z,7Z,10Z,13Z,16Z,19Z)) [Mitochondrial Inner Membrane]
5. Cytidine triphosphate + PA(18:0/22:6(4Z,7Z,10Z,13Z,16Z,19Z)) => CDP-DG(18:0/22:6(4Z,7Z,10Z,13Z,16Z,19Z)) + Pyrophosphate; catalysed by Phosphatidate cytidylyltransferase (Cds2); EC 2.7.7.41
6. CDP-DG(18:0/22:6(4Z,7Z,10Z,13Z,16Z,19Z)) + Glycerol 3-phosphate => Cytidine monophosphate + PGP(18:0/22:6(4Z,7Z,10Z,13Z,16Z,19Z)); catalysed by CDP-diacylglycerol--glycerol-3-phosphate 3-phosphatidyltransferase (Pgs1); EC 2.7.8.5
7. Water + PGP(18:0/22:6(4Z,7Z,10Z,13Z,16Z,19Z)) => PG(18:0/22:6(4Z,7Z,10Z,13Z,16Z,19Z)) + Phosphate; catalysed by Phosphatidylglycerophosphatase and protein-tyrosine phosphatase 1 (Ptpmt1)
8. PG(18:0/22:6(4Z,7Z,10Z,13Z,16Z,19Z)) + CDP-DG(22:5(4Z,7Z,10Z,13Z,16Z)/22:5(4Z,7Z,10Z,13Z,16Z)) => Cytidine monophosphate + CL(18:0/22:6(4Z,7Z,10Z,13Z,16Z,19Z)/22:5(4Z,7Z,10Z,13Z,16Z)/22:5(4Z,7Z,10Z,13Z,16Z)); catalysed by Cardiolipin synthase (CMP-forming) (Crls1)

## Linked pathways
Glycolysis via Dihydroxyacetone phosphate